NP_bin_42_pep (JianfengLiu1/Biohydrogen_GEMs_iMeta): Nucleotide Salvage Pathway
Organism: an organism or community that the file does not name
78 reactions and 34 genes.
The model file names no subsystems; reactions are grouped by the subsystem or pathway that their identifiers have in BiGG, VMH, KEGG or MetaCyc, so a group may be only a fragment of its pathway.

1. ADPribose diphosphatase, EC 3.6.1.13
   ADPribose + H2O → AMP + 2 H+ + Alpha-D-Ribose 5-phosphate  (cytosol)
   Genes: NP_bin_42_GM001244
   MetaNetX MNXR95480

2. Ap4A synthetase, EC 2.7.7
   2 ATP + H+ → P1,P4-Bis(5'-adenosyl) tetraphosphate + Diphosphate  (cytosol)
   Genes: NP_bin_42_GM001505
   Rhea 34935, 34936; MetaNetX MNXR95858

3. Ap4A hydrolase, EC 3.6.1.41
   P1,P4-Bis(5'-adenosyl) tetraphosphate + H2O → 2 ADP + 2 H+  (cytosol)
   Rhea 24252, 24253; KEGG R00125; MetaNetX MNXR95856

4. ATP amine hydrolysis (spontaneous), EC 3.5.4.17, 3.5.4.18
   ATP + H2O + H+ → ITP + Ammonium  (cytosol)
   Genes: none (spontaneous)
   Rhea 13037, 13038; KEGG R00088; MetaNetX MNXR96130

5. Nucleoside-triphosphatase (ITP), EC 3.6.1.5
   H2O + ITP → H+ + IDP + Phosphate  (cytosol)
   Genes: NP_bin_42_GM001469
   Rhea 28330, 28331; KEGG R00719; MetaNetX MNXR100892

6. Nucleoside triphosphate pyrophosphorylase (itp), EC 3.6.1.-, 3.6.1.8, 3.6.1.9
   H2O + ITP → H+ + IMP + Diphosphate  (cytosol)
   Genes: NP_bin_42_GM000349 or NP_bin_42_GM000505
   Rhea 29399, 29400; KEGG R00720; MetaNetX MNXR102056

7. Cytidylate kinase (CMP), EC 2.7.4.14, 2.7.4.25
   ATP + CMP ⇌ ADP + CDP  (cytosol)
   Genes: NP_bin_42_GM001705
   Rhea 11600, 11601; KEGG R00512; MetaNetX MNXR97047

8. Pyruvate kinase(4), EC 2.7.1.40
   CDP + H+ + Phosphoenolpyruvate → CTP + Pyruvate  (cytosol)
   Genes: NP_bin_42_GM002159
   KEGG R00572; MetaNetX MNXR103373

9. Nucleoside-triphosphatase (CTP), EC 3.6.1.15, 3.6.1.5
   CTP + H2O → CDP + H+ + Phosphate  (cytosol)
   Genes: NP_bin_42_GM000505 or NP_bin_42_GM001469
   Rhea 29387, 29388; KEGG R00569; MetaNetX MNXR102045

10. Ribonucleoside-diphosphate reductase (CDP), EC 1.17.4.1
   CDP + Reduced thioredoxin → DCDP + H2O + Oxidized thioredoxin  (cytosol)
   Genes: NP_bin_42_GM001009 or NP_bin_42_GM001031
   KEGG R02024; MetaNetX MNXR104064

11. Cytidylate kinase (dCMP), EC 2.7.4.13, 2.7.4.14, 2.7.4.25
   ATP + DCMP ⇌ ADP + DCDP  (cytosol)
   Genes: NP_bin_42_GM001705
   Rhea 25094, 25095; KEGG R01665; MetaNetX MNXR97053

12. Nucleoside-diphosphate kinase (ATP:dCDP), EC 2.7.4.6
   ATP + DCDP ⇌ ADP + DCTP  (cytosol)
   Rhea 27678, 27679; KEGG R02326; MetaNetX MNXR101939

13. Nucleoside triphosphate pyrophosphorylase (dctp), EC 3.6.1.12, 3.6.1.65, 3.6.1.9
   DCTP + H2O → DCMP + H+ + Diphosphate  (cytosol)
   Genes: NP_bin_42_GM000349
   Rhea 22636, 22637; KEGG R01668; MetaNetX MNXR97203

14. 5'-nucleotidase (dCMP), EC 3.1.3.5, 3.1.3.89
   DCMP + H2O → Deoxycytidine + Phosphate  (cytosol)
   Genes: NP_bin_42_GM002337
   Rhea 29363, 29364; KEGG R01664; MetaNetX MNXR102033

15. Deoxycytidine deaminase, EC 3.5.4.5
   Deoxycytidine + H2O + H+ → Deoxyuridine + Ammonium  (cytosol)
   Genes: NP_bin_42_GM001757
   Rhea 13433, 13434; KEGG R02485; MetaNetX MNXR97207

16. Deoxyuridine kinase (ATP:Deoxyuridine), EC 2.7.1.145, 2.7.1.21
   ATP + Deoxyuridine → ADP + DUMP + H+  (cytosol)
   Genes: NP_bin_42_GM001475
   Rhea 28206, 28207; KEGG R02099; MetaNetX MNXR97817

17. 5'-nucleotidase (dUMP), EC 3.1.3.5, 3.1.3.89
   DUMP + H2O → Deoxyuridine + Phosphate  (cytosol)
   Genes: NP_bin_42_GM002337
   Rhea 29355, 29356; KEGG R02102; MetaNetX MNXR102028

18. Deoxyuridine phosphorylase, EC 2.4.2.1, 2.4.2.2, 2.4.2.3, 2.4.2.4
   Deoxyuridine + Phosphate ⇌ 2-Deoxy-D-ribose 1-phosphate + Uracil  (cytosol)
   Genes: NP_bin_42_GM000389 or NP_bin_42_GM001752
   Rhea 22824, 22825; KEGG R02484; MetaNetX MNXR97818

19. Purine-nucleoside phosphorylase (Deoxyadenosine), EC 2.4.2.1
   Deoxyadenosine + Phosphate ⇌ 2-Deoxy-D-ribose 1-phosphate + Adenine  (cytosol)
   Genes: NP_bin_42_GM000389
   Rhea 27742, 27743; KEGG R02557; MetaNetX MNXR103344

20. Purine-nucleoside phosphorylase (Deoxyguanosine), EC 2.4.2.1, 2.4.2.4
   Deoxyguanosine + Phosphate ⇌ 2-Deoxy-D-ribose 1-phosphate + Guanine  (cytosol)
   Genes: NP_bin_42_GM000389
   Rhea 27738, 27739; KEGG R01969; MetaNetX MNXR103346

21. Purine-nucleoside phosphorylase (Deoxyinosine), EC 2.4.2.1, 2.4.2.4
   Deoxyinosine + Phosphate ⇌ 2-Deoxy-D-ribose 1-phosphate + Hypoxanthine  (cytosol)
   Genes: NP_bin_42_GM000389
   Rhea 27750, 27751; KEGG R02748; MetaNetX MNXR103348

22. Thymidine phosphorylase, EC 2.4.2.2, 2.4.2.4
   Phosphate + Thymidine ⇌ 2-Deoxy-D-ribose 1-phosphate + Thymine  (cytosol)
   Genes: NP_bin_42_GM001752
   Rhea 16037, 16038; KEGG R01570; MetaNetX MNXR104887

23. Hypoxanthine phosphoribosyltransferase (Hypoxanthine), EC 2.4.2.8
   Hypoxanthine + 5-Phospho-alpha-D-ribose 1-diphosphate → IMP + Diphosphate  (cytosol)
   Genes: NP_bin_42_GM002591
   Rhea 17973, 17974; KEGG R01132; MetaNetX MNXR100752

24. Purine-nucleoside phosphorylase (Inosine), EC 2.4.2.1, 2.4.2.15
   Inosine + Phosphate ⇌ Hypoxanthine + Alpha-D-Ribose 1-phosphate  (cytosol)
   Genes: NP_bin_42_GM000389
   Rhea 27646, 27647; KEGG R01863; MetaNetX MNXR103347

25. Purine-nucleoside phosphorylase (Adenosine), EC 2.4.2.1
   Adenosine + Phosphate ⇌ Adenine + Alpha-D-Ribose 1-phosphate  (cytosol)
   Genes: NP_bin_42_GM000389
   Rhea 27642, 27643; KEGG R01561; MetaNetX MNXR103343

26. Purine-nucleoside phosphorylase (Guanosine), EC 2.4.2.1, 2.4.2.15
   Guanosine + Phosphate ⇌ Guanine + Alpha-D-Ribose 1-phosphate  (cytosol)
   Genes: NP_bin_42_GM000389
   Rhea 13233, 13234; KEGG R02147; MetaNetX MNXR103345

27. Guanine phosphoribosyltransferase, EC 2.4.2.22, 2.4.2.7, 2.4.2.8
   Guanine + 5-Phospho-alpha-D-ribose 1-diphosphate → GMP + Diphosphate  (cytosol)
   Genes: NP_bin_42_GM002591
   Rhea 25424, 25425; KEGG R01229; MetaNetX MNXR100409

28. Guanylate kinase (GMP:ATP), EC 2.7.4.8
   ATP + GMP ⇌ ADP + GDP  (cytosol)
   Genes: NP_bin_42_GM002622
   Rhea 20780, 20781; KEGG R00332; MetaNetX MNXR100144

29. 5'-nucleotidase (GMP), EC 3.1.3.5
   GMP + H2O → Guanosine + Phosphate  (cytosol)
   Genes: NP_bin_42_GM002525
   Rhea 27714, 27715; KEGG R01227; MetaNetX MNXR100381

30. Purine-nucleoside phosphorylase (Xanthosine), EC 2.4.2.-, 2.4.2.1
   Phosphate + Xanthosine ⇌ Alpha-D-Ribose 1-phosphate + Xanthine  (cytosol)
   Genes: NP_bin_42_GM000389
   Rhea 27638, 27639; KEGG R02297; MetaNetX MNXR103349

31. Pyrimidine-nucleoside phosphorylase (uracil), EC 2.4.2.2, 2.4.2.3
   Phosphate + Uridine ⇌ Alpha-D-Ribose 1-phosphate + Uracil  (cytosol)
   Genes: NP_bin_42_GM001752
   Rhea 24388, 24389; KEGG R01876; MetaNetX MNXR103377

32. Uracil phosphoribosyltransferase, EC 2.4.2.9
   5-Phospho-alpha-D-ribose 1-diphosphate + Uracil → Diphosphate + UMP  (cytosol)
   Genes: NP_bin_42_GM002563
   Rhea 13017, 13018; KEGG R00966; MetaNetX MNXR105142

33. 5'-nucleotidase (UMP), EC 3.1.3.5
   H2O + UMP → Phosphate + Uridine  (cytosol)
   Genes: NP_bin_42_GM002525
   Rhea 29359, 29360; KEGG R00963; MetaNetX MNXR102032

34. Uridine kinase  ATPUridine, EC 2.7.1.213, 2.7.1.48
   ATP + Uridine → ADP + H+ + UMP  (cytosol)
   Genes: NP_bin_42_GM000352 or NP_bin_42_GM001888
   Rhea 16825, 16826; KEGG R00964; MetaNetX MNXR105162

35. UMP kinase, EC 2.7.4.14, 2.7.4.22, 2.7.4.4
   ATP + UMP ⇌ ADP + UDP  (cytosol)
   Genes: NP_bin_42_GM001212 or NP_bin_42_GM001705
   Rhea 24400, 24401; KEGG R00158; MetaNetX MNXR105118

36. Uridine kinase (GTP:Uridine), EC 2.7.1.48
   GTP + Uridine → GDP + H+ + UMP  (cytosol)
   Genes: NP_bin_42_GM000352 or NP_bin_42_GM001888
   Rhea 27650, 27651; KEGG R00968; MetaNetX MNXR105163

37. Xanthine phosphoribosyltransferase, EC 2.4.2.22, 2.4.2.8
   5-Phospho-alpha-D-ribose 1-diphosphate + Xanthine → Diphosphate + Xanthosine 5'-phosphate  (cytosol)
   Genes: NP_bin_42_GM001895
   Rhea 10800, 10801; KEGG R02142; MetaNetX MNXR105243

38. Thymidylate synthase, EC 2.1.1.45
   DUMP + 5,10-Methylenetetrahydrofolate → 7,8-Dihydrofolate + DTMP  (cytosol)
   Genes: NP_bin_42_GM001866
   Rhea 12104, 12105; KEGG R02101; MetaNetX MNXR104889

39. DTMP kinase, EC 2.7.4.12, 2.7.4.13, 2.7.4.9
   ATP + DTMP ⇌ ADP + DTDP  (cytosol)
   Genes: NP_bin_42_GM001160
   Rhea 13517, 13518; KEGG R02094; MetaNetX MNXR97804

40. 5'-nucleotidase (dTMP), EC 3.1.3.35, 3.1.3.5, 3.1.3.89
   DTMP + H2O → Phosphate + Thymidine  (cytosol)
   Genes: NP_bin_42_GM002337
   Rhea 11080, 11081; KEGG R01569; MetaNetX MNXR102035

41. Thymidine kinase (ATP:thymidine), EC 2.7.1.145, 2.7.1.21
   ATP + Thymidine → ADP + DTMP + H+  (cytosol)
   Genes: NP_bin_42_GM001475
   Rhea 19129, 19130; KEGG R01567; MetaNetX MNXR104885

42. Uridylate kinase (dUMP), EC 2.7.4.13, 2.7.4.4, 2.7.4.9
   ATP + DUMP ⇌ ADP + DUDP  (cytosol)
   Genes: NP_bin_42_GM001212 or NP_bin_42_GM001705
   Rhea 30655, 30656; KEGG R02098; MetaNetX MNXR105160

43. Nucleoside triphosphate pyrophosphorylase (ctp), EC 3.6.1.65, 3.6.1.8, 3.6.1.9
   CTP + H2O → CMP + H+ + Diphosphate  (cytosol)
   Genes: NP_bin_42_GM000349
   Rhea 27762, 27763; KEGG R00515; MetaNetX MNXR102053

44. Ribonucleoside triphosphate reductase  CTP, EC 1.17.4.2
   CTP + Reduced thioredoxin → DCTP + H2O + Oxidized thioredoxin  (cytosol)
   Genes: NP_bin_42_GM001840
   KEGG R02022; MetaNetX MNXR104076

45. Diguanylate cyclase
   2 GTP → Cyclic diguanosine monophosphate + 2 Diphosphate  (cytosol)
   Genes: NP_bin_42_GM000394
   MetaNetX MNXR97353

46. GTP amine hydrolysis (spontaneous)
   GTP + H2O + H+ → Ammonium + XTP  (cytosol)
   Genes: none (spontaneous)
   MetaNetX MNXR100459

47. Nucleoside triphosphate pyrophosphorylase (xtp), EC 3.6.1.-, 3.6.1.66
   H2O + XTP → H+ + Diphosphate + Xanthosine 5'-phosphate  (cytosol)
   Genes: NP_bin_42_GM000505
   Rhea 28610, 28611; KEGG R02720; MetaNetX MNXR102051

48. Linear diguanylate phosphodiesterase
   5-Phosphoguanylyl(3->5)guanosine + H2O → 2 GMP + H+  (cytosol)
   MetaNetX MNXR101036

49. Nicotinate-nucleotide adenylyltransferase, EC 2.7.7.1, 2.7.7.18
   ATP + H+ + Nicotinate D-ribonucleotide ⇌ Deamino-NAD+ + Diphosphate  (cytosol)
   Genes: NP_bin_42_GM001462
   Rhea 22860, 22861; KEGG R03005; MetaNetX MNXR101978

50. 5'-nucleotidase (CMP), EC 3.1.3.5, 3.1.3.91
   CMP + H2O → Cytidine + Phosphate  (cytosol)
   Genes: NP_bin_42_GM002525
   Rhea 29367, 29368; KEGG R00511; MetaNetX MNXR102034

51. Cytidine deaminase, EC 3.5.4.5
   Cytidine + H2O + H+ → Ammonium + Uridine  (cytosol)
   Genes: NP_bin_42_GM001757
   Rhea 16069, 16070; KEGG R01878; MetaNetX MNXR97039

52. ATP:cytidine 5'-phosphotransferase, EC 2.7.1.213, 2.7.1.48
   ATP + Cytidine → ADP + CMP + H+  (cytosol)
   Genes: NP_bin_42_GM000352 or NP_bin_42_GM001888
   Rhea 24674, 24675; KEGG R00513; MetaNetX MNXR97041

53. Cytidine kinase (GTP), EC 2.7.1.213, 2.7.1.48
   Cytidine + GTP → CMP + GDP + H+  (cytosol)
   Genes: NP_bin_42_GM000352 or NP_bin_42_GM001888
   Rhea 28162, 28163; KEGG R00517; MetaNetX MNXR97042

54. 5'-nucleotidase (AMP), EC 3.1.3.5
   AMP + H2O → Adenosine + Phosphate  (cytosol)
   Genes: NP_bin_42_GM002525
   Rhea 29375, 29376; KEGG R00183; MetaNetX MNXR102037

55. Nucleoside-triphosphatase (GTP), EC 3.6.1.15, 3.6.1.5, 3.6.5.1, 3.6.5.2, 3.6.5.3, 3.6.5.4, 3.6.5.5, 3.6.5.6
   GTP + H2O → GDP + H+ + Phosphate  (cytosol)
   Genes: NP_bin_42_GM000657 or NP_bin_42_GM001128 or NP_bin_42_GM001469 or (NP_bin_42_GM001127 and NP_bin_42_GM001128 and NP_bin_42_GM002386)
   Rhea 19669, 19670; KEGG R00335; MetaNetX MNXR102043

56. Nucleoside triphosphate pyrophosphorylase (gtp), EC 3.6.1.-, 3.6.1.8, 3.6.1.9
   GTP + H2O → GMP + H+ + Diphosphate  (cytosol)
   Genes: NP_bin_42_GM000349
   Rhea 29391, 29392; KEGG R00426; MetaNetX MNXR102052

57. Nucleoside triphosphate pyrophosphorylase (atp), EC 3.6.1.8, 3.6.1.9
   ATP + H2O → AMP + H+ + Diphosphate  (cytosol)
   Genes: NP_bin_42_GM000349
   Rhea 14245, 14246; KEGG R00087; MetaNetX MNXR102054

58. Nucleoside triphosphate pyrophosphorylase (dttp), EC 3.6.1.19, 3.6.1.9
   DTTP + H2O → DTMP + H+ + Diphosphate  (cytosol)
   Genes: NP_bin_42_GM000349 or NP_bin_42_GM001243
   Rhea 28534, 28535; KEGG R11323; MetaNetX MNXR97809

59. Pyruvate kinase(2), EC 2.7.1.40
   H+ + Phosphoenolpyruvate + UDP → Pyruvate + UTP  (cytosol)
   Genes: NP_bin_42_GM002159
   KEGG R00659; MetaNetX MNXR103372

60. Nucleoside triphosphate pyrophosphorylase (utp), EC 3.6.1.8, 3.6.1.9
   H2O + UTP → H+ + Diphosphate + UMP  (cytosol)
   Genes: NP_bin_42_GM000349 or NP_bin_42_GM001243
   Rhea 29395, 29396; KEGG R00662; MetaNetX MNXR102055

61. Ribonucleoside triphosphate reductase  UTP, EC 1.17.4.2
   Reduced thioredoxin + UTP → DUTP + H2O + Oxidized thioredoxin  (cytosol)
   Genes: NP_bin_42_GM001840
   KEGG R02023; MetaNetX MNXR104079

62. DUTP diphosphatase, EC 3.6.1.-, 3.6.1.23, 3.6.1.9
   DUTP + H2O → DUMP + H+ + Diphosphate  (cytosol)
   Genes: NP_bin_42_GM000037
   Rhea 10248, 10249; KEGG R02100; MetaNetX MNXR97822

63. Nucleoside-diphosphate kinase (ATP:UDP), EC 2.7.4.6
   ATP + UDP ⇌ ADP + UTP  (cytosol)
   Rhea http://identifiers.org/rhea/25098,http://identifiers.org/rhea/25099,http://identifiers.org/rhea/25100,http://identifiers.org/rhea/25101

64. Pyruvate kinase(3), EC 2.7.1.40
   GDP + H+ + Phosphoenolpyruvate → GTP + Pyruvate  (cytosol)
   Genes: NP_bin_42_GM002159
   Rhea 30295, 30296; KEGG R00430; MetaNetX MNXR100460

65. Ribonucleoside-diphosphate reductase (ADP), EC 1.17.4.1
   ADP + Reduced thioredoxin → DADP + H2O + Oxidized thioredoxin  (cytosol)
   Genes: NP_bin_42_GM001009 or NP_bin_42_GM001031
   KEGG R02017; MetaNetX MNXR104060

66. Ribonucleoside-diphosphate reductase (GDP), EC 1.17.4.1
   GDP + Reduced thioredoxin → DGDP + H2O + Oxidized thioredoxin  (cytosol)
   Genes: NP_bin_42_GM001009 or NP_bin_42_GM001031
   KEGG R02019; MetaNetX MNXR104062

67. Deoxyguanylate kinase (dGMP:ATP), EC 2.7.4.12, 2.7.4.13, 2.7.4.8
   ATP + DGMP ⇌ ADP + DGDP  (cytosol)
   Genes: NP_bin_42_GM002622
   Rhea 12697, 12698; KEGG R02090; MetaNetX MNXR97320

68. Ribonucleoside-diphosphate reductase (UDP), EC 1.17.4.1
   Reduced thioredoxin + UDP → DUDP + H2O + Oxidized thioredoxin  (cytosol)
   Genes: NP_bin_42_GM001009 or NP_bin_42_GM001031
   KEGG R02018; MetaNetX MNXR104066

69. Ribonucleoside triphosphate reductase  ATP, EC 1.17.4.2
   ATP + Reduced thioredoxin → DATP + H2O + Oxidized thioredoxin  (cytosol)
   Genes: NP_bin_42_GM001840
   KEGG R02014; MetaNetX MNXR104070

70. DATP amine hydrolysis (spontaneous)
   DATP + H2O + H+ → DITP(4-) + Ammonium  (cytosol)
   Genes: none (spontaneous)
   MetaNetX MNXR97174

71. Nucleoside triphosphate pyrophosphorylase (ditp), EC 3.6.1.-, 3.6.1.66
   DITP(4-) + H2O → DIMP C10H12N4O7P + H+ + Diphosphate  (cytosol)
   Genes: NP_bin_42_GM000349 or NP_bin_42_GM000505
   Rhea 28342, 28343; KEGG R03531; MetaNetX MNXR102050

72. 5'-nucleotidase (dIMP)
   DIMP C10H12N4O7P + H2O → Deoxyinosine + Phosphate  (cytosol)
   Genes: NP_bin_42_GM002337
   Rhea 29383, 29384; MetaNetX MNXR102031

73. Nucleoside triphosphate pyrophosphorylase (datp), EC 3.6.1.19, 3.6.1.9
   DATP + H2O → DAMP + H+ + Diphosphate  (cytosol)
   Genes: NP_bin_42_GM000349
   Rhea 28334, 28335; MetaNetX MNXR97173

74. 5'-nucleotidase (dAMP), EC 3.1.3.5, 3.1.3.89
   DAMP + H2O → Deoxyadenosine + Phosphate  (cytosol)
   Genes: NP_bin_42_GM002337
   Rhea 29371, 29372; KEGG R02088; MetaNetX MNXR102036

75. Ribonucleoside triphosphate reductase  GTP, EC 1.17.4.2
   GTP + Reduced thioredoxin → DGTP + H2O + Oxidized thioredoxin  (cytosol)
   Genes: NP_bin_42_GM001840
   KEGG R02020; MetaNetX MNXR104073

76. Nucleoside triphosphate pyrophosphorylase (dgtp), EC 3.6.1.-, 3.6.1.19, 3.6.1.9
   DGTP + H2O → DGMP + H+ + Diphosphate  (cytosol)
   Genes: NP_bin_42_GM000349
   Rhea 28362, 28363; KEGG R01855; MetaNetX MNXR102049

77. 5'-nucleotidase (dGMP), EC 3.1.3.5, 3.1.3.89
   DGMP + H2O → Deoxyguanosine + Phosphate  (cytosol)
   Genes: NP_bin_42_GM002337
   Rhea 29379, 29380; KEGG R01968; MetaNetX MNXR102038

78. Nucleoside triphosphate tripolyhydrolase, EC 3.1.5.1
   DGTP + H2O → Deoxyguanosine + Inorganic triphosphate  (cytosol)
   Genes: NP_bin_42_GM000580
   Rhea 15193, 15194; KEGG R01856; MetaNetX MNXR102057

Genes: NP_bin_42_GM001244, NP_bin_42_GM001505, NP_bin_42_GM001757, NP_bin_42_GM000352, NP_bin_42_GM001888, NP_bin_42_GM001705, NP_bin_42_GM002622, NP_bin_42_GM000394, NP_bin_42_GM001160, NP_bin_42_GM001475, NP_bin_42_GM000389, NP_bin_42_GM001752, NP_bin_42_GM000037, NP_bin_42_GM002591, NP_bin_42_GM001462, NP_bin_42_GM002337, NP_bin_42_GM002525, NP_bin_42_GM001469, NP_bin_42_GM000657, NP_bin_42_GM001128, NP_bin_42_GM001127, NP_bin_42_GM002386, NP_bin_42_GM000505, NP_bin_42_GM000349, NP_bin_42_GM001243, NP_bin_42_GM000580, NP_bin_42_GM002159, NP_bin_42_GM001009, NP_bin_42_GM001031, NP_bin_42_GM001840, NP_bin_42_GM001866, NP_bin_42_GM001212, NP_bin_42_GM002563, NP_bin_42_GM001895